Cardiolipin Biosynthesis CL(i-14:0/i-14:0/18:2(9Z,11Z)/22:0) (PW594028)

Organism: Bos taurus
Category: Metabolic
Propagated by homology from PW402155

Reactions among these elements:
1. Dihydroxyacetone phosphate + NADH => Glycerol 3-phosphate + NAD; catalyst: Glycerol-3-phosphate dehydrogenase [NAD(+)], cytoplasmic (GPD1)
2. Isotetradecanoyl-CoA + Glycerol 3-phosphate => Coenzyme A + LysoPA(i-14:0/0:0); catalyst: Glycerol-3-phosphate acyltransferase
3. LysoPA(i-14:0/0:0) + Isotetradecanoyl-CoA => PA(i-14:0/i-14:0) + Coenzyme A; catalyst: 1-Acyl-sn-glycerol-3-phosphate acyltransferase epsilon
4. Cytidine triphosphate + PA(i-14:0/i-14:0) => Pyrophosphate + CDP-DG(i-14:0/i-14:0); catalyst: Phosphatidate cytidylyltransferase 2
5. CDP-DG(i-14:0/i-14:0) + Glycerol 3-phosphate => PGP(i-14:0/i-14:0) + Cytidine monophosphate; catalyst: CDP-diacylglycerol--glycerol-3-phosphate 3-phosphatidyltransferase, mitochondrial

Proteins:
Glycerol-3-phosphate dehydrogenase [NAD(+)], cytoplasmic (GPD1, Q5EA88); Glycerol-3-phosphate dehydrogenase [NAD(+)], cytoplasmic (GPD1, Q2HJE6); Phosphatidate cytidylyltransferase 2 (CDS2, A0JNC1); CDP-diacylglycerol--glycerol-3-phosphate 3-phosphatidyltransferase, mitochondrial (PGS1, Q2KJ28); Glycerol-3-phosphate acyltransferase; 1-Acyl-sn-glycerol-3-phosphate acyltransferase epsilon; Phosphatidylglycerophosphatase and protein-tyrosine phosphatase 1; Cardiolipin synthase

Genes in the diagram:
GPAM, AGPAT4, PTPMT1, CRLS1

Metabolites:
CDP-DG(i-14:0/i-14:0); Coenzyme A; Cytidine monophosphate; Cytidine triphosphate; Dihydroxyacetone phosphate; Glycerol 3-phosphate; Hydrogen Ion; Isotetradecanoyl-CoA; LysoPA(i-14:0/0:0); NAD; NADH; PA(i-14:0/i-14:0); PG(16:0/16:0); PGP(i-14:0/i-14:0); Phosphate; Pyrophosphate; Water

Description:
Cardiolipin (CL) is an important component of the inner mitochondrial membrane where it constitutes about 20% of the total lipid composition. It is essential for the optimal function of numerous enzymes that are involved in mitochondrial energy metabolism (Wikipedia). Cardiolipin biosynthesis occurs mainly in the mitochondria, but there also exists an alternative synthesis route for CDP-diacylglycerol that takes place in the endoplasmic reticulum. This second route may supplement this pathway. All membrane-localized enzymes are coloured dark green in the image. First, dihydroxyacetone phosphate (or glycerone phosphate) from glycolysis is used by the cytosolic enzyme glycerol-3-phosphate dehydrogenase [NAD(+)] to synthesize sn-glycerol 3-phosphate. Second, the mitochondrial outer membrane enzyme glycerol-3-phosphate acyltransferase esterifies an acyl-group to the sn-1 position of sn-glycerol 3-phosphate to form 1-acyl-sn-glycerol 3-phosphate (lysophosphatidic acid or LPA). Third, the enzyme 1-acyl-sn-glycerol-3-phosphate acyltransferase converts LPA into phosphatidic acid (PA or 1,2-diacyl-sn-glycerol 3-phosphate) by esterifying an acyl-group to the sn-2 position of the glycerol backbone. PA is then transferred to the inner mitochondrial membrane to continue cardiolipin synthesis. Fourth, magnesium-dependent phosphatidate cytidylyltransferase catalyzes the conversion of PA into CDP-diacylglycerol. Fifth, CDP-diacylglycerol--glycerol-3-phosphate 3-phosphatidyltransferase synthesizes phosphatidylglycerophosphate (PGP). Sixth, phosphatidylglycerophosphatase and protein-tyrosine phosphatase dephosphorylates PGP to form phosphatidylglycerol (PG). Last, cardiolipin synthase catalyzes the synthesis of cardiolipin by transferring a phosphatidyl group from a second CDP-diacylglycerol to PG. It requires a divalent metal cation cofactor.